Pathway: Metabolic pathways - Vibrio chaetopteri (part 1 of 8)
KEGG pathway vck01100
Organism: Vibrio chaetopteri (Prokaryotes > Bacteria > other Gammaproteobacteria > Vibrio)
Genes are placed on KEGG's reference pathway by orthology. The organism may not use every step.
Class: Pathway map

Fatty acid biosynthesis, elongation (module M00083, complete in this genome):
1. Acetyl-[acyl-carrier protein] + Malonyl-[acyl-carrier protein] <=> Acetoacetyl-[acp]. Acetyl-[acyl-carrier protein] + Malonyl-[acyl-carrier protein] <=> Acetoacetyl-[acp] + CO2 + Acyl-carrier protein (R04355, EC 2.3.1.179, 2.3.1.41). Catalysed by 3-oxoacyl-[acyl-carrier-protein] synthase I: fabB (PG915_05935); 3-oxoacyl-[acyl-carrier-protein] synthase II: fabF (PG915_11350).
2. Acetoacetyl-[acp] <=> (3R)-3-Hydroxybutanoyl-[acyl-carrier protein]. (3R)-3-Hydroxybutanoyl-[acyl-carrier protein] + NADP+ <=> Acetoacetyl-[acp] + NADPH + H+ (R04533, EC 1.1.1.100). Catalysed by 3-oxoacyl-[acyl-carrier protein] reductase: fabG (PG915_11360), PG915_22420.
3. (3R)-3-Hydroxybutanoyl-[acyl-carrier protein] <=> But-2-enoyl-[acyl-carrier protein]. (3R)-3-Hydroxybutanoyl-[acyl-carrier protein] <=> But-2-enoyl-[acyl-carrier protein] + H2O (R04428, EC 4.2.1.59). Catalysed by 3-hydroxyacyl-[acyl-carrier protein] dehydratase / trans-2-decenoyl-[acyl-carrier protein] isomerase: fabA (PG915_08665), fabA (PG915_09535); 3-hydroxyacyl-[acyl-carrier-protein] dehydratase: fabZ (PG915_04305).
4. But-2-enoyl-[acyl-carrier protein] <=> Butyryl-[acp]. Butyryl-[acp] + NAD+ <=> But-2-enoyl-[acyl-carrier protein] + NADH + H+ (R04429, EC 1.3.1.9). Catalysed by enoyl-[acyl-carrier protein] reductase / trans-2-enoyl-CoA reductase (NAD+): fabV (PG915_07665), fabV (PG915_22960).
5. Butyryl-[acp] + Malonyl-[acyl-carrier protein] <=> 3-Oxohexanoyl-[acp]. Butyryl-[acp] + Malonyl-[acyl-carrier protein] <=> 3-Oxohexanoyl-[acp] + CO2 + Acyl-carrier protein (R04952, EC 2.3.1.179, 2.3.1.41). Catalysed by 3-oxoacyl-[acyl-carrier-protein] synthase I: fabB; 3-oxoacyl-[acyl-carrier-protein] synthase II: fabF.
6. 3-Oxohexanoyl-[acp] <=> (3R)-3-Hydroxyhexanoyl-[acyl-carrier protein]. (3R)-3-Hydroxyhexanoyl-[acyl-carrier protein] + NADP+ <=> 3-Oxohexanoyl-[acp] + NADPH + H+ (R04953, EC 1.1.1.100). Catalysed by 3-oxoacyl-[acyl-carrier protein] reductase: fabG, PG915_22420.
7. (3R)-3-Hydroxyhexanoyl-[acyl-carrier protein] <=> trans-Hex-2-enoyl-[acp]. (3R)-3-Hydroxyhexanoyl-[acyl-carrier protein] <=> trans-Hex-2-enoyl-[acp] + H2O (R04954, EC 4.2.1.59). Catalysed by 3-hydroxyacyl-[acyl-carrier protein] dehydratase / trans-2-decenoyl-[acyl-carrier protein] isomerase: fabA; 3-hydroxyacyl-[acyl-carrier-protein] dehydratase: fabZ.
8. trans-Hex-2-enoyl-[acp] <=> Hexanoyl-[acp]. Hexanoyl-[acp] + NAD+ <=> trans-Hex-2-enoyl-[acp] + NADH + H+ (R04955, EC 1.3.1.9). Catalysed by enoyl-[acyl-carrier protein] reductase / trans-2-enoyl-CoA reductase (NAD+): fabV.
9. Hexanoyl-[acp] + Malonyl-[acyl-carrier protein] <=> 3-Oxooctanoyl-[acp]. Hexanoyl-[acp] + Malonyl-[acyl-carrier protein] <=> 3-Oxooctanoyl-[acp] + CO2 + Acyl-carrier protein (R04957, EC 2.3.1.179, 2.3.1.41). Catalysed by 3-oxoacyl-[acyl-carrier-protein] synthase I: fabB; 3-oxoacyl-[acyl-carrier-protein] synthase II: fabF.
10. 3-Oxooctanoyl-[acp] <=> (3R)-3-Hydroxyoctanoyl-[acyl-carrier protein]. (3R)-3-Hydroxyoctanoyl-[acyl-carrier protein] + NADP+ <=> 3-Oxooctanoyl-[acp] + NADPH + H+ (R04536, EC 1.1.1.100). Catalysed by 3-oxoacyl-[acyl-carrier protein] reductase: fabG, PG915_22420.
11. (3R)-3-Hydroxyoctanoyl-[acyl-carrier protein] <=> trans-Oct-2-enoyl-[acp]. (3R)-3-Hydroxyoctanoyl-[acyl-carrier protein] <=> trans-Oct-2-enoyl-[acp] + H2O (R04537, EC 4.2.1.59). Catalysed by 3-hydroxyacyl-[acyl-carrier protein] dehydratase / trans-2-decenoyl-[acyl-carrier protein] isomerase: fabA; 3-hydroxyacyl-[acyl-carrier-protein] dehydratase: fabZ.
12. trans-Oct-2-enoyl-[acp] <=> Octanoyl-[acp]. Octanoyl-[acp] + NAD+ <=> trans-Oct-2-enoyl-[acp] + NADH + H+ (R04958, EC 1.3.1.9). Catalysed by enoyl-[acyl-carrier protein] reductase / trans-2-enoyl-CoA reductase (NAD+): fabV.
13. Octanoyl-[acp] + Malonyl-[acyl-carrier protein] <=> 3-Oxodecanoyl-[acp]. Octanoyl-[acp] + Malonyl-[acyl-carrier protein] <=> 3-Oxodecanoyl-[acp] + CO2 + Acyl-carrier protein (R04960, EC 2.3.1.179, 2.3.1.41). Catalysed by 3-oxoacyl-[acyl-carrier-protein] synthase I: fabB; 3-oxoacyl-[acyl-carrier-protein] synthase II: fabF.
14. 3-Oxodecanoyl-[acp] <=> (3R)-3-Hydroxydecanoyl-[acyl-carrier protein]. (3R)-3-Hydroxydecanoyl-[acyl-carrier protein] + NADP+ <=> 3-Oxodecanoyl-[acp] + NADPH (R04534, EC 1.1.1.100). Catalysed by 3-oxoacyl-[acyl-carrier protein] reductase: fabG, PG915_22420.
15. (3R)-3-Hydroxydecanoyl-[acyl-carrier protein] <=> trans-Dec-2-enoyl-[acp]. (3R)-3-Hydroxydecanoyl-[acyl-carrier protein] <=> trans-Dec-2-enoyl-[acp] + H2O (R04535, EC 4.2.1.59). Catalysed by 3-hydroxyacyl-[acyl-carrier protein] dehydratase / trans-2-decenoyl-[acyl-carrier protein] isomerase: fabA; 3-hydroxyacyl-[acyl-carrier-protein] dehydratase: fabZ.
16. trans-Dec-2-enoyl-[acp] <=> Decanoyl-[acp]. Decanoyl-[acp] + NAD+ <=> trans-Dec-2-enoyl-[acp] + NADH + H+ (R04961, EC 1.3.1.9). Catalysed by enoyl-[acyl-carrier protein] reductase / trans-2-enoyl-CoA reductase (NAD+): fabV.
17. Decanoyl-[acp] + Malonyl-[acyl-carrier protein] <=> 3-Oxododecanoyl-[acp]. Decanoyl-[acp] + Malonyl-[acyl-carrier protein] <=> 3-Oxododecanoyl-[acp] + CO2 + Acyl-carrier protein (R04963, EC 2.3.1.179, 2.3.1.41). Catalysed by 3-oxoacyl-[acyl-carrier-protein] synthase I: fabB; 3-oxoacyl-[acyl-carrier-protein] synthase II: fabF.
18. 3-Oxododecanoyl-[acp] <=> (3R)-3-Hydroxydodecanoyl-[acyl-carrier protein]. (3R)-3-Hydroxydodecanoyl-[acyl-carrier protein] + NADP+ <=> 3-Oxododecanoyl-[acp] + NADPH + H+ (R04964, EC 1.1.1.100). Catalysed by 3-oxoacyl-[acyl-carrier protein] reductase: fabG, PG915_22420.
19. (3R)-3-Hydroxydodecanoyl-[acyl-carrier protein] <=> trans-Dodec-2-enoyl-[acp]. (3R)-3-Hydroxydodecanoyl-[acyl-carrier protein] <=> trans-Dodec-2-enoyl-[acp] + H2O (R04965, EC 4.2.1.59). Catalysed by 3-hydroxyacyl-[acyl-carrier protein] dehydratase / trans-2-decenoyl-[acyl-carrier protein] isomerase: fabA; 3-hydroxyacyl-[acyl-carrier-protein] dehydratase: fabZ.
20. trans-Dodec-2-enoyl-[acp] <=> Dodecanoyl-[acyl-carrier protein]. Dodecanoyl-[acyl-carrier protein] + NAD+ <=> trans-Dodec-2-enoyl-[acp] + NADH + H+ (R04724, EC 1.3.1.9). Catalysed by enoyl-[acyl-carrier protein] reductase / trans-2-enoyl-CoA reductase (NAD+): fabV.
21. Dodecanoyl-[acyl-carrier protein] + Malonyl-[acyl-carrier protein] <=> 3-Oxotetradecanoyl-[acp]. Dodecanoyl-[acyl-carrier protein] + Malonyl-[acyl-carrier protein] <=> 3-Oxotetradecanoyl-[acp] + CO2 + Acyl-carrier protein (R04726, EC 2.3.1.179, 2.3.1.41). Catalysed by 3-oxoacyl-[acyl-carrier-protein] synthase I: fabB; 3-oxoacyl-[acyl-carrier-protein] synthase II: fabF.
22. 3-Oxotetradecanoyl-[acp] <=> (3R)-3-Hydroxytetradecanoyl-[acyl-carrier protein]. (3R)-3-Hydroxytetradecanoyl-[acyl-carrier protein] + NADP+ <=> 3-Oxotetradecanoyl-[acp] + NADPH + H+ (R04566, EC 1.1.1.100). Catalysed by 3-oxoacyl-[acyl-carrier protein] reductase: fabG, PG915_22420.
23. (3R)-3-Hydroxytetradecanoyl-[acyl-carrier protein] <=> trans-Tetradec-2-enoyl-[acp]. (3R)-3-Hydroxytetradecanoyl-[acyl-carrier protein] <=> trans-Tetradec-2-enoyl-[acp] + H2O (R04568, EC 4.2.1.59). Catalysed by 3-hydroxyacyl-[acyl-carrier protein] dehydratase / trans-2-decenoyl-[acyl-carrier protein] isomerase: fabA; 3-hydroxyacyl-[acyl-carrier-protein] dehydratase: fabZ.
24. trans-Tetradec-2-enoyl-[acp] <=> Tetradecanoyl-[acp]. Tetradecanoyl-[acp] + NAD+ <=> trans-Tetradec-2-enoyl-[acp] + NADH + H+ (R04966, EC 1.3.1.9). Catalysed by enoyl-[acyl-carrier protein] reductase / trans-2-enoyl-CoA reductase (NAD+): fabV.
25. Tetradecanoyl-[acp] + Malonyl-[acyl-carrier protein] <=> 3-Oxohexadecanoyl-[acp]. Tetradecanoyl-[acp] + Malonyl-[acyl-carrier protein] <=> 3-Oxohexadecanoyl-[acp] + CO2 + Acyl-carrier protein (R04968, EC 2.3.1.179, 2.3.1.41). Catalysed by 3-oxoacyl-[acyl-carrier-protein] synthase I: fabB; 3-oxoacyl-[acyl-carrier-protein] synthase II: fabF.
26. 3-Oxohexadecanoyl-[acp] <=> (3R)-3-Hydroxypalmitoyl-[acyl-carrier protein]. (3R)-3-Hydroxypalmitoyl-[acyl-carrier protein] + NADP+ <=> 3-Oxohexadecanoyl-[acp] + NADPH + H+ (R04543, EC 1.1.1.100). Catalysed by 3-oxoacyl-[acyl-carrier protein] reductase: fabG, PG915_22420.
27. (3R)-3-Hydroxypalmitoyl-[acyl-carrier protein] <=> trans-Hexadec-2-enoyl-[acp]. (3R)-3-Hydroxypalmitoyl-[acyl-carrier protein] <=> trans-Hexadec-2-enoyl-[acp] + H2O (R04544, EC 4.2.1.59). Catalysed by 3-hydroxyacyl-[acyl-carrier protein] dehydratase / trans-2-decenoyl-[acyl-carrier protein] isomerase: fabA; 3-hydroxyacyl-[acyl-carrier-protein] dehydratase: fabZ.
28. trans-Hexadec-2-enoyl-[acp] <=> Hexadecanoyl-[acp]. Hexadecanoyl-[acp] + NAD+ <=> trans-Hexadec-2-enoyl-[acp] + NADH + H+ (R04969, EC 1.3.1.9). Catalysed by enoyl-[acyl-carrier protein] reductase / trans-2-enoyl-CoA reductase (NAD+): fabV.

beta-Oxidation (module M00087, complete in this genome):
1. Palmitoyl-CoA <=> trans-Hexadec-2-enoyl-CoA. Palmitoyl-CoA + FAD <=> trans-Hexadec-2-enoyl-CoA + FADH2 (R01279, EC 1.3.99.-). Catalysed by acyl-CoA dehydrogenase: PG915_07660, fadE (PG915_12875), PG915_19860.
2. trans-Hexadec-2-enoyl-CoA <=> (S)-3-Hydroxyhexadecanoyl-CoA. (S)-3-Hydroxyhexadecanoyl-CoA <=> trans-Hexadec-2-enoyl-CoA + H2O (R04738, EC 4.2.1.17). Catalysed by 3-hydroxyacyl-CoA dehydrogenase / enoyl-CoA hydratase / 3-hydroxybutyryl-CoA epimerase: fadJ (PG915_11835); 3-hydroxyacyl-CoA dehydrogenase / enoyl-CoA hydratase / 3-hydroxybutyryl-CoA epimerase / enoyl-CoA isomerase: fadB (PG915_00640).
3. (S)-3-Hydroxyhexadecanoyl-CoA <=> 3-Oxopalmitoyl-CoA. (S)-3-Hydroxyhexadecanoyl-CoA + NAD+ <=> 3-Oxopalmitoyl-CoA + NADH + H+ (R04737, EC 1.1.1.35). Catalysed by 3-hydroxyacyl-CoA dehydrogenase / enoyl-CoA hydratase / 3-hydroxybutyryl-CoA epimerase: fadJ; 3-hydroxyacyl-CoA dehydrogenase / enoyl-CoA hydratase / 3-hydroxybutyryl-CoA epimerase / enoyl-CoA isomerase: fadB.
4. 3-Oxopalmitoyl-CoA <=> Tetradecanoyl-CoA + Acetyl-CoA. Tetradecanoyl-CoA + Acetyl-CoA <=> CoA + 3-Oxopalmitoyl-CoA (R03991, EC 2.3.1.16). Catalysed by acetyl-CoA acyltransferase: fadA (PG915_00645), fadI (PG915_11840).
5. Tetradecanoyl-CoA <=> trans-Tetradec-2-enoyl-CoA. Tetradecanoyl-CoA + FAD <=> trans-Tetradec-2-enoyl-CoA + FADH2 (R03990, EC 1.3.99.-). Catalysed by acyl-CoA dehydrogenase: PG915_07660, fadE, PG915_19860.
6. trans-Tetradec-2-enoyl-CoA <=> (S)-3-Hydroxytetradecanoyl-CoA. (S)-3-Hydroxytetradecanoyl-CoA <=> trans-Tetradec-2-enoyl-CoA + H2O (R04740, EC 4.2.1.17). Catalysed by 3-hydroxyacyl-CoA dehydrogenase / enoyl-CoA hydratase / 3-hydroxybutyryl-CoA epimerase: fadJ; 3-hydroxyacyl-CoA dehydrogenase / enoyl-CoA hydratase / 3-hydroxybutyryl-CoA epimerase / enoyl-CoA isomerase: fadB.
7. (S)-3-Hydroxytetradecanoyl-CoA <=> 3-Oxotetradecanoyl-CoA. (S)-3-Hydroxytetradecanoyl-CoA + NAD+ <=> 3-Oxotetradecanoyl-CoA + NADH (R04739, EC 1.1.1.35). Catalysed by 3-hydroxyacyl-CoA dehydrogenase / enoyl-CoA hydratase / 3-hydroxybutyryl-CoA epimerase: fadJ; 3-hydroxyacyl-CoA dehydrogenase / enoyl-CoA hydratase / 3-hydroxybutyryl-CoA epimerase / enoyl-CoA isomerase: fadB.
8. 3-Oxotetradecanoyl-CoA <=> Lauroyl-CoA + Acetyl-CoA. Lauroyl-CoA + Acetyl-CoA <=> CoA + 3-Oxotetradecanoyl-CoA (R03858, EC 2.3.1.16). Catalysed by acetyl-CoA acyltransferase: fadA, fadI.
9. Lauroyl-CoA <=> 2-trans-Dodecenoyl-CoA. Lauroyl-CoA + FAD <=> 2-trans-Dodecenoyl-CoA + FADH2 (R03857, EC 1.3.99.-). Catalysed by acyl-CoA dehydrogenase: PG915_07660, fadE, PG915_19860.
10. 2-trans-Dodecenoyl-CoA <=> (S)-3-Hydroxydodecanoyl-CoA. (S)-3-Hydroxydodecanoyl-CoA <=> 2-trans-Dodecenoyl-CoA + H2O (R04170, EC 4.2.1.17). Catalysed by 3-hydroxyacyl-CoA dehydrogenase / enoyl-CoA hydratase / 3-hydroxybutyryl-CoA epimerase: fadJ; 3-hydroxyacyl-CoA dehydrogenase / enoyl-CoA hydratase / 3-hydroxybutyryl-CoA epimerase / enoyl-CoA isomerase: fadB.
11. (S)-3-Hydroxydodecanoyl-CoA <=> 3-Oxododecanoyl-CoA. (S)-3-Hydroxydodecanoyl-CoA + NAD+ <=> 3-Oxododecanoyl-CoA + NADH + H+ (R04741, EC 1.1.1.35). Catalysed by 3-hydroxyacyl-CoA dehydrogenase / enoyl-CoA hydratase / 3-hydroxybutyryl-CoA epimerase: fadJ; 3-hydroxyacyl-CoA dehydrogenase / enoyl-CoA hydratase / 3-hydroxybutyryl-CoA epimerase / enoyl-CoA isomerase: fadB.
12. 3-Oxododecanoyl-CoA <=> Decanoyl-CoA + Acetyl-CoA. Decanoyl-CoA + Acetyl-CoA <=> CoA + 3-Oxododecanoyl-CoA (R04742, EC 2.3.1.16). Catalysed by acetyl-CoA acyltransferase: fadA, fadI.
13. Decanoyl-CoA <=> trans-Dec-2-enoyl-CoA. Decanoyl-CoA + FAD <=> trans-Dec-2-enoyl-CoA + FADH2 (R04754, EC 1.3.99.-). Catalysed by acyl-CoA dehydrogenase: PG915_07660, fadE, PG915_19860.
14. trans-Dec-2-enoyl-CoA <=> (S)-Hydroxydecanoyl-CoA. (S)-Hydroxydecanoyl-CoA <=> trans-Dec-2-enoyl-CoA + H2O (R04744, EC 4.2.1.17). Catalysed by 3-hydroxyacyl-CoA dehydrogenase / enoyl-CoA hydratase / 3-hydroxybutyryl-CoA epimerase: fadJ; 3-hydroxyacyl-CoA dehydrogenase / enoyl-CoA hydratase / 3-hydroxybutyryl-CoA epimerase / enoyl-CoA isomerase: fadB.
15. (S)-Hydroxydecanoyl-CoA <=> 3-Oxodecanoyl-CoA. Reaction R04743. No gene is listed for this step.
16. 3-Oxodecanoyl-CoA <=> Octanoyl-CoA + Acetyl-CoA. Octanoyl-CoA + Acetyl-CoA <=> CoA + 3-Oxodecanoyl-CoA (R03778, EC 2.3.1.16). Catalysed by acetyl-CoA acyltransferase: fadA, fadI.
17. Octanoyl-CoA <=> trans-Oct-2-enoyl-CoA. Octanoyl-CoA + FAD <=> trans-Oct-2-enoyl-CoA + FADH2 (R03777, EC 1.3.99.-). Catalysed by acyl-CoA dehydrogenase: PG915_07660, fadE, PG915_19860.
18. trans-Oct-2-enoyl-CoA <=> (S)-3-Hydroxyoctanoyl-CoA. (S)-3-Hydroxyoctanoyl-CoA <=> trans-Oct-2-enoyl-CoA + H2O (R04746, EC 4.2.1.17). Catalysed by 3-hydroxyacyl-CoA dehydrogenase / enoyl-CoA hydratase / 3-hydroxybutyryl-CoA epimerase: fadJ; 3-hydroxyacyl-CoA dehydrogenase / enoyl-CoA hydratase / 3-hydroxybutyryl-CoA epimerase / enoyl-CoA isomerase: fadB.
19. (S)-3-Hydroxyoctanoyl-CoA <=> 3-Oxooctanoyl-CoA. (S)-3-Hydroxyoctanoyl-CoA + NAD+ <=> 3-Oxooctanoyl-CoA + NADH + H+ (R04745, EC 1.1.1.35). Catalysed by 3-hydroxyacyl-CoA dehydrogenase / enoyl-CoA hydratase / 3-hydroxybutyryl-CoA epimerase: fadJ; 3-hydroxyacyl-CoA dehydrogenase / enoyl-CoA hydratase / 3-hydroxybutyryl-CoA epimerase / enoyl-CoA isomerase: fadB.
20. 3-Oxooctanoyl-CoA <=> Hexanoyl-CoA + Acetyl-CoA. Hexanoyl-CoA + Acetyl-CoA <=> CoA + 3-Oxooctanoyl-CoA (R04747, EC 2.3.1.16). Catalysed by acetyl-CoA acyltransferase: fadA, fadI.
21. Hexanoyl-CoA <=> trans-Hex-2-enoyl-CoA. Hexanoyl-CoA + FAD <=> trans-Hex-2-enoyl-CoA + FADH2 (R04751, EC 1.3.99.-). Catalysed by acyl-CoA dehydrogenase: PG915_07660, fadE, PG915_19860.
22. trans-Hex-2-enoyl-CoA <=> (S)-Hydroxyhexanoyl-CoA. (S)-Hydroxyhexanoyl-CoA <=> trans-Hex-2-enoyl-CoA + H2O (R04749, EC 4.2.1.17). Catalysed by 3-hydroxyacyl-CoA dehydrogenase / enoyl-CoA hydratase / 3-hydroxybutyryl-CoA epimerase: fadJ; 3-hydroxyacyl-CoA dehydrogenase / enoyl-CoA hydratase / 3-hydroxybutyryl-CoA epimerase / enoyl-CoA isomerase: fadB.
23. (S)-Hydroxyhexanoyl-CoA <=> 3-Oxohexanoyl-CoA. (S)-Hydroxyhexanoyl-CoA + NAD+ <=> 3-Oxohexanoyl-CoA + NADH + H+ (R04748, EC 1.1.1.35). Catalysed by 3-hydroxyacyl-CoA dehydrogenase / enoyl-CoA hydratase / 3-hydroxybutyryl-CoA epimerase: fadJ; 3-hydroxyacyl-CoA dehydrogenase / enoyl-CoA hydratase / 3-hydroxybutyryl-CoA epimerase / enoyl-CoA isomerase: fadB.
24. 3-Oxohexanoyl-CoA <=> Butanoyl-CoA + Acetyl-CoA. Acetyl-CoA + Butanoyl-CoA <=> CoA + 3-Oxohexanoyl-CoA (R01177, EC 2.3.1.16, 2.3.1.9). Catalysed by acetyl-CoA C-acetyltransferase: PG915_09335, PG915_22390; acetyl-CoA acyltransferase: fadA, fadI.
25. Butanoyl-CoA <=> Crotonoyl-CoA. Butanoyl-CoA + FAD <=> FADH2 + Crotonoyl-CoA (R01175, EC 1.3.99.-). Catalysed by acyl-CoA dehydrogenase: PG915_07660, fadE, PG915_19860.
26. Crotonoyl-CoA <=> (S)-3-Hydroxybutanoyl-CoA. (S)-3-Hydroxybutanoyl-CoA <=> Crotonoyl-CoA + H2O (R03026, EC 4.2.1.17). Catalysed by 3-hydroxyacyl-CoA dehydrogenase / enoyl-CoA hydratase / 3-hydroxybutyryl-CoA epimerase: fadJ; 3-hydroxyacyl-CoA dehydrogenase / enoyl-CoA hydratase / 3-hydroxybutyryl-CoA epimerase / enoyl-CoA isomerase: fadB.
27. (S)-3-Hydroxybutanoyl-CoA <=> Acetoacetyl-CoA. (S)-3-Hydroxybutanoyl-CoA + NAD+ <=> Acetoacetyl-CoA + NADH + H+ (R01975, EC 1.1.1.35). Catalysed by 3-hydroxyacyl-CoA dehydrogenase / enoyl-CoA hydratase / 3-hydroxybutyryl-CoA epimerase: fadJ; 3-hydroxyacyl-CoA dehydrogenase / enoyl-CoA hydratase / 3-hydroxybutyryl-CoA epimerase / enoyl-CoA isomerase: fadB.
28. Acetoacetyl-CoA <=> Acetyl-CoA. 2 Acetyl-CoA <=> CoA + Acetoacetyl-CoA (R00238, EC 2.3.1.16, 2.3.1.9). Catalysed by acetyl-CoA C-acetyltransferase: PG915_09335, PG915_22390; acetyl-CoA acyltransferase: fadA, fadI.

De novo purine biosynthesis, PRPP + glutamine => IMP (module M00048, complete in this genome):
1. 5-Phospho-alpha-D-ribose 1-diphosphate + L-Glutamine <=> 5-Phosphoribosylamine. 5-Phosphoribosylamine + Diphosphate + L-Glutamate <=> L-Glutamine + 5-Phospho-alpha-D-ribose 1-diphosphate + H2O (R01072, EC 2.4.2.14). Catalysed by amidophosphoribosyltransferase: purF (PG915_05980).
2. 5-Phosphoribosylamine <=> 5'-Phosphoribosylglycinamide. ATP + 5-Phosphoribosylamine + Glycine <=> ADP + Orthophosphate + 5'-Phosphoribosylglycinamide (R04144, EC 6.3.4.13). Catalysed by phosphoribosylamine---glycine ligase: purD (PG915_15950).
3. 5'-Phosphoribosylglycinamide <=> 5'-Phosphoribosyl-N-formylglycinamide. 10-Formyltetrahydrofolate + 5'-Phosphoribosylglycinamide <=> Tetrahydrofolate + 5'-Phosphoribosyl-N-formylglycinamide (R04325, EC 2.1.2.2). Catalysed by phosphoribosylglycinamide formyltransferase 1: purN (PG915_12860). Alternatively: Formate + ATP + 5'-Phosphoribosylglycinamide <=> ADP + Orthophosphate + 5'-Phosphoribosyl-N-formylglycinamide (R06974, EC 6.3.1.21). Catalysed by phosphoribosylglycinamide formyltransferase 2: purT (PG915_09190).
4. 5'-Phosphoribosyl-N-formylglycinamide <=> 2-(Formamido)-N1-(5'-phosphoribosyl)acetamidine. ATP + 5'-Phosphoribosyl-N-formylglycinamide + L-Glutamine + H2O <=> ADP + Orthophosphate + 2-(Formamido)-N1-(5'-phosphoribosyl)acetamidine + L-Glutamate (R04463, EC 6.3.5.3). Catalysed by phosphoribosylformylglycinamidine synthase: purL (PG915_04200).
5. 2-(Formamido)-N1-(5'-phosphoribosyl)acetamidine <=> Aminoimidazole ribotide. ATP + 2-(Formamido)-N1-(5'-phosphoribosyl)acetamidine <=> ADP + Orthophosphate + Aminoimidazole ribotide (R04208, EC 6.3.3.1). Catalysed by phosphoribosylformylglycinamidine cyclo-ligase: purM (PG915_12855).
6. Aminoimidazole ribotide <=> 5-Carboxyamino-1-(5-phospho-D-ribosyl)imidazole. ATP + Aminoimidazole ribotide + HCO3- <=> ADP + Orthophosphate + 5-Carboxyamino-1-(5-phospho-D-ribosyl)imidazole (R07404, EC 6.3.4.18). Catalysed by 5-(carboxyamino)imidazole ribonucleotide synthase: PG915_00995.
7. 5-Carboxyamino-1-(5-phospho-D-ribosyl)imidazole <=> 1-(5-Phospho-D-ribosyl)-5-amino-4-imidazolecarboxylate (R07405, EC 5.4.99.18). Catalysed by 5-(carboxyamino)imidazole ribonucleotide mutase: purE (PG915_01000).
8. 1-(5-Phospho-D-ribosyl)-5-amino-4-imidazolecarboxylate <=> 1-(5'-Phosphoribosyl)-5-amino-4-(N-succinocarboxamide)-imidazole. ATP + 1-(5-Phospho-D-ribosyl)-5-amino-4-imidazolecarboxylate + L-Aspartate <=> ADP + Orthophosphate + 1-(5'-Phosphoribosyl)-5-amino-4-(N-succinocarboxamide)-imidazole (R04591, EC 6.3.2.6). Catalysed by phosphoribosylaminoimidazole-succinocarboxamide synthase: PG915_07840.
9. 1-(5'-Phosphoribosyl)-5-amino-4-(N-succinocarboxamide)-imidazole <=> 1-(5'-Phosphoribosyl)-5-amino-4-imidazolecarboxamide. 1-(5'-Phosphoribosyl)-5-amino-4-(N-succinocarboxamide)-imidazole <=> Fumarate + 1-(5'-Phosphoribosyl)-5-amino-4-imidazolecarboxamide (R04559, EC 4.3.2.2). Catalysed by adenylosuccinate lyase: purB (PG915_11145).
10. 1-(5'-Phosphoribosyl)-5-amino-4-imidazolecarboxamide <=> 1-(5'-Phosphoribosyl)-5-formamido-4-imidazolecarboxamide. 10-Formyltetrahydrofolate + 1-(5'-Phosphoribosyl)-5-amino-4-imidazolecarboxamide <=> Tetrahydrofolate + 1-(5'-Phosphoribosyl)-5-formamido-4-imidazolecarboxamide (R04560, EC 2.1.2.3). Catalysed by phosphoribosylaminoimidazolecarboxamide formyltransferase / IMP cyclohydrolase: purH (PG915_15945).
11. 1-(5'-Phosphoribosyl)-5-formamido-4-imidazolecarboxamide <=> IMP. IMP + H2O <=> 1-(5'-Phosphoribosyl)-5-formamido-4-imidazolecarboxamide (R01127, EC 3.5.4.10). Catalysed by phosphoribosylaminoimidazolecarboxamide formyltransferase / IMP cyclohydrolase: purH.

Citrate cycle (TCA cycle, Krebs cycle) (module M00009, complete in this genome):
1. Acetyl-CoA + Oxaloacetate <=> Citrate. Citrate + CoA <=> Acetyl-CoA + H2O + Oxaloacetate (R00351, EC 2.3.3.1, 2.3.3.5). Catalysed by citrate synthase: PG915_04365; 2-methylcitrate synthase: prpC (PG915_09250).
2. Citrate <=> Isocitrate. Citrate <=> cis-Aconitate + H2O (R01325, EC 4.2.1.3). Catalysed by aconitate hydratase 2 / 2-methylisocitrate dehydratase: acnB (PG915_03170). Then: Isocitrate <=> cis-Aconitate + H2O (R01900, EC 4.2.1.3). Catalysed by aconitate hydratase 2 / 2-methylisocitrate dehydratase: acnB. Alternatively: Citrate <=> Isocitrate (R01324, EC 4.2.1.3). Catalysed by aconitate hydratase 2 / 2-methylisocitrate dehydratase: acnB.
3. Isocitrate <=> 2-Oxoglutarate. Isocitrate + NADP+ <=> Oxalosuccinate + NADPH + H+ (R01899, EC 1.1.1.42). Catalysed by isocitrate dehydrogenase: PG915_11245. Then: Oxalosuccinate <=> 2-Oxoglutarate + CO2 (R00268, EC 1.1.1.42). Catalysed by isocitrate dehydrogenase: PG915_11245. Alternatively: Isocitrate + NADP+ <=> 2-Oxoglutarate + CO2 + NADPH + H+ (R00267, EC 1.1.1.42). Catalysed by isocitrate dehydrogenase: PG915_11245.
4. 2-Oxoglutarate + Enzyme N6-(lipoyl)lysine => [Dihydrolipoyllysine-residue succinyltransferase] S-succinyldihydrolipoyllysine. 2-Oxoglutarate + Thiamin diphosphate <=> 3-Carboxy-1-hydroxypropyl-ThPP + CO2 (R00621, EC 1.2.4.2). Catalysed by 2-oxoglutarate dehydrogenase E1 component: sucA (PG915_04390). Then: 3-Carboxy-1-hydroxypropyl-ThPP + Enzyme N6-(lipoyl)lysine <=> [Dihydrolipoyllysine-residue succinyltransferase] S-succinyldihydrolipoyllysine + Thiamin diphosphate (R03316, EC 1.2.4.2). Catalysed by 2-oxoglutarate dehydrogenase E1 component: sucA. Alternatively: 2-Oxoglutarate + Enzyme N6-(lipoyl)lysine <=> [Dihydrolipoyllysine-residue succinyltransferase] S-succinyldihydrolipoyllysine + CO2 (R01700, EC 1.2.4.2). Catalysed by 2-oxoglutarate dehydrogenase E1 component: sucA.
5. [Dihydrolipoyllysine-residue succinyltransferase] S-succinyldihydrolipoyllysine => Succinyl-CoA + Enzyme N6-(dihydrolipoyl)lysine. Succinyl-CoA + Enzyme N6-(dihydrolipoyl)lysine <=> CoA + [Dihydrolipoyllysine-residue succinyltransferase] S-succinyldihydrolipoyllysine (R02570, EC 2.3.1.61). Catalysed by 2-oxoglutarate dehydrogenase E2 component (dihydrolipoamide succinyltransferase): odhB (PG915_04395).
6. Enzyme N6-(dihydrolipoyl)lysine <=> Enzyme N6-(lipoyl)lysine. Enzyme N6-(dihydrolipoyl)lysine + NAD+ <=> Enzyme N6-(lipoyl)lysine + NADH + H+ (R07618, EC 1.8.1.4). Catalysed by dihydrolipoyl dehydrogenase: lpdA (PG915_02845), lpdA (PG915_19310).
7. Succinyl-CoA <=> Succinate. ATP + Succinate + CoA <=> ADP + Orthophosphate + Succinyl-CoA (R00405, EC 6.2.1.5). Catalysed by succinyl-CoA synthetase alpha subunit: sucD (PG915_04405); succinyl-CoA synthetase beta subunit: sucC (PG915_04400).
8. Succinate <=> Fumarate. Quinone + Succinate <=> Hydroquinone + Fumarate (R02164, EC 1.3.5.1). Catalysed by succinate dehydrogenase flavoprotein subunit: sdhA (PG915_04380); succinate dehydrogenase iron-sulfur subunit: PG915_04385; succinate dehydrogenase cytochrome b subunit: sdhC (PG915_04370); succinate dehydrogenase membrane anchor subunit: sdhD (PG915_04375); succinate dehydrogenase flavoprotein subunit: frdA (PG915_15610); succinate dehydrogenase iron-sulfur subunit: PG915_15615; succinate dehydrogenase subunit C: frdC (PG915_15620); succinate dehydrogenase subunit D: frdD (PG915_15625).
9. Fumarate <=> (S)-Malate. (S)-Malate <=> Fumarate + H2O (R01082, EC 4.2.1.2). Catalysed by fumarate hydratase, class I: PG915_07200.
10. (S)-Malate <=> Oxaloacetate. (S)-Malate + NAD+ <=> Oxaloacetate + NADH + H+ (R00342, EC 1.1.1.37). Catalysed by malate dehydrogenase: mdh (PG915_13970).

Valine/isoleucine biosynthesis, pyruvate => valine / 2-oxobutanoate => isoleucine (module M00019, complete in this genome):
1. Pyruvate <=> (S)-2-Acetolactate. (S)-2-Acetolactate + CO2 <=> 2 Pyruvate (R00226, EC 2.2.1.6). Catalysed by acetolactate synthase I/II/III large subunit: ilvG (PG915_00885), PG915_03210; acetolactate synthase I/III small subunit: ilvN (PG915_03215); acetolactate synthase II small subunit: ilvM (PG915_00880).
2. (S)-2-Acetolactate <=> 3-Hydroxy-3-methyl-2-oxobutanoic acid (R05071, EC 1.1.1.86). Catalysed by ketol-acid reductoisomerase: ilvC (PG915_00575).
3. 3-Hydroxy-3-methyl-2-oxobutanoic acid => (R)-2,3-Dihydroxy-3-methylbutanoate. (R)-2,3-Dihydroxy-3-methylbutanoate + NADP+ <=> 3-Hydroxy-3-methyl-2-oxobutanoic acid + NADPH + H+ (R04440, EC 1.1.1.86). Catalysed by ketol-acid reductoisomerase: ilvC.
- Alternative to steps 2-3: (S)-2-Acetolactate => (R)-2,3-Dihydroxy-3-methylbutanoate. (R)-2,3-Dihydroxy-3-methylbutanoate + NADP+ <=> (S)-2-Acetolactate + NADPH + H+ (R04439, EC 1.1.1.86). Catalysed by ketol-acid reductoisomerase: ilvC.
4. (R)-2,3-Dihydroxy-3-methylbutanoate <=> 3-Methyl-2-oxobutanoic acid. (R)-2,3-Dihydroxy-3-methylbutanoate <=> 3-Methyl-2-oxobutanoic acid + H2O (R04441, EC 4.2.1.9). Catalysed by dihydroxy-acid dehydratase: ilvD (PG915_00870).
5. 3-Methyl-2-oxobutanoic acid <=> L-Valine. L-Valine + 2-Oxoglutarate <=> 3-Methyl-2-oxobutanoic acid + L-Glutamate (R01214, EC 2.6.1.42). Catalysed by branched-chain amino acid aminotransferase: PG915_00875.
6. New starting compound: 2-Oxobutanoate <=> (S)-2-Aceto-2-hydroxybutanoate. Pyruvate + 2-Oxobutanoate <=> (S)-2-Aceto-2-hydroxybutanoate + CO2 (R08648, EC 2.2.1.6). Catalysed by acetolactate synthase I/II/III large subunit: ilvG, PG915_03210; acetolactate synthase I/III small subunit: ilvN; acetolactate synthase II small subunit: ilvM.
7. (S)-2-Aceto-2-hydroxybutanoate <=> (R)-3-Hydroxy-3-methyl-2-oxopentanoate (R05069, EC 1.1.1.86). Catalysed by ketol-acid reductoisomerase: ilvC.
8. (R)-3-Hydroxy-3-methyl-2-oxopentanoate => (R)-2,3-Dihydroxy-3-methylpentanoate. (R)-2,3-Dihydroxy-3-methylpentanoate + NADP+ <=> (R)-3-Hydroxy-3-methyl-2-oxopentanoate + NADPH + H+ (R05068, EC 1.1.1.86). Catalysed by ketol-acid reductoisomerase: ilvC.
9. (R)-2,3-Dihydroxy-3-methylpentanoate <=> (S)-3-Methyl-2-oxopentanoic acid. (R)-2,3-Dihydroxy-3-methylpentanoate <=> (S)-3-Methyl-2-oxopentanoic acid + H2O (R05070, EC 4.2.1.9). Catalysed by dihydroxy-acid dehydratase: ilvD.
10. (S)-3-Methyl-2-oxopentanoic acid <=> L-Isoleucine. L-Isoleucine + 2-Oxoglutarate <=> (S)-3-Methyl-2-oxopentanoic acid + L-Glutamate (R02199, EC 2.6.1.42). Catalysed by branched-chain amino acid aminotransferase: PG915_00875.

Heme biosynthesis, plants and bacteria, glutamate => heme (module M00121, complete in this genome):
1. L-Glutamate <=> L-Glutamyl-tRNA(Glu). tRNA(Glu) + L-Glutamate + ATP <=> L-Glutamyl-tRNA(Glu) + Diphosphate + AMP (R05578, EC 6.1.1.17). Catalysed by glutamyl-tRNA synthetase: gltX (PG915_12940).
2. L-Glutamyl-tRNA(Glu) <=> (S)-4-Amino-5-oxopentanoate. L-Glutamyl-tRNA(Glu) + NADPH + H+ <=> (S)-4-Amino-5-oxopentanoate + tRNA(Glu) + NADP+ (R04109, EC 1.2.1.70). Catalysed by glutamyl-tRNA reductase: hemA (PG915_04825).
3. (S)-4-Amino-5-oxopentanoate <=> 5-Aminolevulinate. 5-Aminolevulinate <=> (S)-4-Amino-5-oxopentanoate (R02272, EC 5.4.3.8). Catalysed by glutamate-1-semialdehyde 2,1-aminomutase: hemL (PG915_03190), PG915_22485.
4. 5-Aminolevulinate <=> Porphobilinogen. 2 5-Aminolevulinate <=> Porphobilinogen + 2 H2O (R00036, EC 4.2.1.24). Catalysed by porphobilinogen synthase: hemB (PG915_00110).
5. Porphobilinogen <=> Hydroxymethylbilane. 4 Porphobilinogen + H2O <=> Hydroxymethylbilane + 4 Ammonia (R00084, EC 2.5.1.61). Catalysed by hydroxymethylbilane synthase: hemC (PG915_01270).
6. Hydroxymethylbilane <=> Uroporphyrinogen III. Hydroxymethylbilane <=> Uroporphyrinogen III + H2O (R03165, EC 4.2.1.75). Catalysed by uroporphyrinogen-III synthase: PG915_01265.
7. Uroporphyrinogen III <=> Coproporphyrinogen III. Uroporphyrinogen III <=> Coproporphyrinogen III + 4 CO2 (R03197, EC 4.1.1.37). Catalysed by uroporphyrinogen decarboxylase: hemE (PG915_01595).
8. Coproporphyrinogen III <=> Protoporphyrinogen IX. Coproporphyrinogen III + Oxygen <=> Protoporphyrinogen IX + 2 CO2 + 2 H2O (R03220, EC 1.3.3.3). Catalysed by coproporphyrinogen III oxidase: hemF (PG915_01010). Alternatively: Coproporphyrinogen III + 2 S-Adenosyl-L-methionine <=> Protoporphyrinogen IX + 2 CO2 + 2 L-Methionine + 2 5'-Deoxyadenosine (R06895, EC 1.3.98.3). Catalysed by oxygen-independent coproporphyrinogen III oxidase: hemN (PG915_01460).
9. Protoporphyrinogen IX <=> Protoporphyrin. Protoporphyrinogen IX + 3 Quinone <=> Protoporphyrin + 3 Hydroquinone (R09489, EC 1.3.5.3). Catalysed by menaquinone-dependent protoporphyrinogen oxidase: hemG (PG915_00625).
10. Protoporphyrin <=> Heme. Protoporphyrin + Fe2+ <=> Heme + 2 H+ (R00310, EC 4.98.1.1). Catalysed by protoporphyrin/coproporphyrin ferrochelatase: hemH (PG915_12700).

Histidine biosynthesis, PRPP => histidine (module M00026, complete in this genome):
1. 5-Phospho-alpha-D-ribose 1-diphosphate <=> 1-(5-Phospho-D-ribosyl)-ATP. 1-(5-Phospho-D-ribosyl)-ATP + Diphosphate <=> ATP + 5-Phospho-alpha-D-ribose 1-diphosphate (R01071, EC 2.4.2.17). Catalysed by ATP phosphoribosyltransferase: hisG (PG915_11115).
2. 1-(5-Phospho-D-ribosyl)-ATP <=> Phosphoribosyl-AMP. 1-(5-Phospho-D-ribosyl)-ATP + H2O <=> Phosphoribosyl-AMP + Diphosphate (R04035, EC 3.6.1.31). Catalysed by phosphoribosyl-AMP cyclohydrolase / phosphoribosyl-ATP pyrophosphohydrolase: hisIE (PG915_11080).
3. Phosphoribosyl-AMP <=> 5-(5-Phospho-D-ribosylaminoformimino)-1-(5-phosphoribosyl)-imidazole-4-carboxamide. Phosphoribosyl-AMP + H2O <=> 5-(5-Phospho-D-ribosylaminoformimino)-1-(5-phosphoribosyl)-imidazole-4-carboxamide (R04037, EC 3.5.4.19). Catalysed by phosphoribosyl-AMP cyclohydrolase / phosphoribosyl-ATP pyrophosphohydrolase: hisIE.
4. 5-(5-Phospho-D-ribosylaminoformimino)-1-(5-phosphoribosyl)-imidazole-4-carboxamide <=> N-(5'-Phospho-D-1'-ribulosylformimino)-5-amino-1-(5''-phospho-D-ribosyl)-4-imidazolecarboxamide (R04640, EC 5.3.1.16). Catalysed by phosphoribosylformimino-5-aminoimidazole carboxamide ribotide isomerase: hisA (PG915_11090).
5. N-(5'-Phospho-D-1'-ribulosylformimino)-5-amino-1-(5''-phospho-D-ribosyl)-4-imidazolecarboxamide <=> D-erythro-1-(Imidazol-4-yl)glycerol 3-phosphate. N-(5'-Phospho-D-1'-ribulosylformimino)-5-amino-1-(5''-phospho-D-ribosyl)-4-imidazolecarboxamide + L-Glutamine <=> D-erythro-1-(Imidazol-4-yl)glycerol 3-phosphate + 1-(5'-Phosphoribosyl)-5-amino-4-imidazolecarboxamide + L-Glutamate (R04558, EC 4.3.2.10). Catalysed by imidazole glycerol-phosphate synthase subunit HisF: hisF (PG915_11085); imidazole glycerol-phosphate synthase subunit HisH: hisH (PG915_11095).
6. D-erythro-1-(Imidazol-4-yl)glycerol 3-phosphate <=> 3-(Imidazol-4-yl)-2-oxopropyl phosphate. D-erythro-1-(Imidazol-4-yl)glycerol 3-phosphate <=> 3-(Imidazol-4-yl)-2-oxopropyl phosphate + H2O (R03457, EC 4.2.1.19). Catalysed by imidazoleglycerol-phosphate dehydratase / histidinol-phosphatase: hisB (PG915_11100).
7. 3-(Imidazol-4-yl)-2-oxopropyl phosphate <=> L-Histidinol phosphate. L-Histidinol phosphate + 2-Oxoglutarate <=> 3-(Imidazol-4-yl)-2-oxopropyl phosphate + L-Glutamate (R03243, EC 2.6.1.9). Catalysed by histidinol-phosphate aminotransferase: hisC (PG915_11105).
8. L-Histidinol phosphate <=> L-Histidinol. L-Histidinol phosphate + H2O <=> L-Histidinol + Orthophosphate (R03013, EC 3.1.3.15). Catalysed by imidazoleglycerol-phosphate dehydratase / histidinol-phosphatase: hisB.
9. L-Histidinol <=> L-Histidinal. L-Histidinol + NAD+ <=> L-Histidinal + NADH + H+ (R03012, EC 1.1.1.23). Catalysed by histidinol dehydrogenase: hisD (PG915_11110).
10. L-Histidinal <=> L-Histidine. L-Histidinal + H2O + NAD+ <=> L-Histidine + NADH + H+ (R01163, EC 1.1.1.23). Catalysed by histidinol dehydrogenase: hisD.

KDO2-lipid A biosynthesis, Raetz pathway, LpxL-LpxM type (module M00060, complete in this genome):
1. UDP-N-acetyl-alpha-D-glucosamine <=> UDP-3-O-(3-hydroxytetradecanoyl)-N-acetylglucosamine. (3R)-3-Hydroxytetradecanoyl-[acyl-carrier protein] + UDP-N-acetyl-alpha-D-glucosamine <=> Acyl-carrier protein + UDP-3-O-(3-hydroxytetradecanoyl)-N-acetylglucosamine (R04567, EC 2.3.1.129). Catalysed by UDP-N-acetylglucosamine acyltransferase: lpxA (PG915_04310).
